One subsystem of 1261071.4 (emmamglass/Gardnerella_Pangenome), a genome-scale metabolic model of Gardnerella vaginalis JCP8522: 4 reactions and 4 genes.
The model file names no subsystems; reactions are grouped by the subsystem or pathway that their identifiers have in BiGG, VMH, KEGG or MetaCyc, so a group may be only a fragment of its pathway.
Gene identifiers with a prefix, such as gvg:HMPREF0421_20976, appear to be sequence matches in KEGG and can belong to other species.

1. NTP:pyruvate O2-phosphotransferase, EC 2.7.1.40
   NTP + Pyruvate ⇌ NDP + Phosphoenolpyruvate + H+  (cytosol)
   Genes: gvg:HMPREF0421_20976

2. Phosphoenolpyruvate Carboxylase, EC 4.1.1.31
   H2O + CO2 + Phosphoenolpyruvate ⇌ Oxaloacetate + Phosphate + H+  (cytosol)
   Genes: gvg:HMPREF0421_20155

3. Glyoxalase Ii, EC 3.1.2.6
   (R)-S-Lactoylglutathione + H2O ⇌ D-Lactate + GSH + H+  (cytosol)
   Genes: ptt:VY86_02615

4. Pyruvate Formate Lyase, EC 2.3.1.54
   CoA + Pyruvate ⇌ Acetyl-CoA + Formate  (cytosol)
   Genes: gvg:HMPREF0421_20633

Subsystem: Pyruvate metabolism